AGORA 1.03 Veillonella dispar ATCC 17748: Fatty acid oxidation
Organism: Veillonella dispar ATCC 17748
9 reactions and 5 genes.

1. acetyl-CoA C-acyltransferase (butanoyl-CoA) (r) (ACACT2r), EC 2.3.1.16, 2.3.1.9
   Acetyl-CoA + Butanoyl-CoA <-> 3-Oxohexanoyl-CoA + CoA  (cytosol)
   Genes: g.2193.peg.1389 or g.2193.peg.1389

2. acetyl-CoA C-acyltransferase (hexanoyl-CoA) (r) (ACACT3r), EC 2.3.1.9
   Acetyl-CoA + Hexanoyl-CoA (n-C6:0CoA) <-> 3-Oxooctanoyl-CoA + CoA  (cytosol)
   Genes: g.2193.peg.1389

3. acetyl-CoA C-acyltransferase (octanoyl-CoA) (r) (ACACT4r), EC 2.3.1.16, 2.3.1.9
   Acetyl-CoA + Octanoyl-CoA (n-C8:0CoA) <-> 3-Oxodecanoyl-CoA + CoA  (cytosol)
   Genes: g.2193.peg.1389

4. acetyl-CoA C-acyltransferase (decanoyl-CoA) (r) (ACACT5r), EC 2.3.1.9
   Acetyl-CoA + Decanoyl-CoA (n-C10:0CoA) <-> 3-Oxododecanoyl-CoA + CoA  (cytosol)
   Genes: g.2193.peg.1389

5. acetyl-CoA C-acyltransferase (dodecanoyl-CoA) (r) (ACACT6r), EC 2.3.1.16, 2.3.1.9
   Acetyl-CoA + Dodecanoyl-CoA (n-C12:0CoA) <-> 3-Oxotetradecanoyl-CoA + CoA  (cytosol)
   Genes: g.2193.peg.1389

6. acetyl-CoA C-acyltransferase (tetradecanoyl-CoA) (r) (ACACT7r), EC 2.3.1.155, 2.3.1.16, 2.3.1.9
   Acetyl-CoA + Tetradecanoyl-CoA (n-C14:0CoA) <-> 3-oxopalmitoyl-CoA(4-) + CoA  (cytosol)
   Genes: g.2193.peg.1389

7. Acetyl Coenzyme A Carboxylase (ACCOAC), EC 6.4.1.2
   Acetyl-CoA + ATP + Bicarbonate -> ADP + H+ + Malonyl-CoA + phosphate  (cytosol)
   Genes: g.2193.peg.473

8. Malonyl Coenzyme A-Acp Transacylase (MCOATA), EC 2.3.1.-, 2.3.1.0, 2.3.1.39
   acyl carrier protein + Malonyl-CoA <-> CoA + Malonyl-[acyl-carrier protein]  (cytosol)
   Genes: g.2193.peg.1120

9. Acetyl Coenzyme A Acp Transacylase (ACOATA), EC 2.3.1.-, 2.3.1.179, 2.3.1.180
   acyl carrier protein + Acetyl-CoA <-> Acetyl-ACP + CoA  (cytosol)
   Genes: g.2193.peg.1484 and g.2193.peg.1295

Genes: g.2193.peg.1389, g.2193.peg.473, g.2193.peg.1484, g.2193.peg.1295, g.2193.peg.1120